Organism: Homo sapiens
Category: Metabolic

Summary
A triglyceride (TG, triacylglycerol, TAG, or triacylglyceride) is an ester derived from glycerol and three fatty acids. Triglycerides are the main constituents of body fat in humans and other animals, as well as vegetable fat. They are also present in the blood to enable the bidirectional transference of adipose fat and blood glucose from the liver, and are a major component of human skin oils. (Wikipedia) De novo biosynthesis of triglycerides is also known as the phosphatidic acid pathway, and it is mainly associated with the liver and adipose tissue. All membrane-localized enzymes are coloured dark green in the image. First, dihydroxyacetone phosphate (or glycerone phosphate) from glycolysis is used by the cytosolic enzyme glycerol-3-phosphate dehydrogenase [NAD(+)] to synthesize sn-glycerol 3-phosphate. Second, the mitochondrial outer membrane enzyme glycerol-3-phosphate acyltransferase esterifies an acyl-group to the sn-1 position of sn-glycerol 3-phosphate to form 1-acyl-sn-glycerol 3-phosphate (lysophosphatidic acid or LPA). The next three steps are localized to the endoplasmic reticulum membrane. The enzyme 1-acyl-sn-glycerol-3-phosphate acyltransferase converts LPA into phosphatidic acid (1,2-diacyl-sn-glycerol 3-phosphate) by esterifying an acyl-group to the sn-2 position of the glycerol backbone. Next, magnesium-dependent phosphatidate phosphatase catalyzes the conversion of phosphatidic acid into diacylglycerol. Last, the enzyme diacylglycerol O-acyltransferase synthesizes triacylglycerol from diacylglycerol and a fatty acyl-CoA.

Steps
1. NADH + Dihydroxyacetone phosphate + Hydrogen Ion => NAD + Glycerol 3-phosphate; catalyst: Glycerol-3-phosphate dehydrogenase [NAD(+)], cytoplasmic (GPD1)
2. Docosanoyl-CoA + Glycerol 3-phosphate => Coenzyme A + LPA(22:0/0:0); catalyst: Glycerol-3-phosphate acyltransferase 1, mitochondrial (GPAM)
3. Palmityl-CoA + LPA(22:0/0:0) => Coenzyme A + PA(22:0/16:0); catalyst: 1-acyl-sn-glycerol-3-phosphate acyltransferase alpha (AGPAT1)
4. Water + PA(22:0/16:0) => DG(22:0/16:0/0:0) + Phosphate; catalyst: Phosphatidate phosphatase LPIN1 (LPIN1)
5. DG(22:0/16:0/0:0) + Dihomo-gamma-Linolenoyl-CoA => Coenzyme A + TG(22:0/16:0/20:3(8Z,11Z,14Z)); catalyst: Diacylglycerol O-acyltransferase 1 (DGAT1)

Linked pathways
Glycolysis via Dihydroxyacetone phosphate

Proteins
Glycerol-3-phosphate acyltransferase 1, mitochondrial (GPAM, Q9HCL2); Glycerol-3-phosphate dehydrogenase [NAD(+)], cytoplasmic (GPD1, P21695); 1-acyl-sn-glycerol-3-phosphate acyltransferase alpha (AGPAT1, Q99943); Diacylglycerol O-acyltransferase 1 (DGAT1, O75907); Phosphatidate phosphatase LPIN1 (LPIN1, Q14693)

Metabolites
Coenzyme A; DG(22:0/16:0/0:0); Dihomo-gamma-Linolenoyl-CoA; Dihydroxyacetone phosphate; Docosanoyl-CoA; Glycerol 3-phosphate; Hydrogen Ion; LPA(22:0/0:0); NAD; NADH; PA(22:0/16:0); Palmityl-CoA; Phosphate; TG(22:0/16:0/20:3(8Z,11Z,14Z)); Water

References
PMID 18238778, PMID 21873652, PMID 16214399, PMID 8944226, PMID 24549054, PMID 7772607, PMID 14702039, PMID 17974005

Pathway: De Novo Triacylglycerol Biosynthesis TG(22:0/16:0/20:3(8Z,11Z,14Z)) (SMP0036103, PW037005)